Generated by homology with MetaCyc database (JunGeng/Microbiota-D3): 1-butanol autotrophic biosynthesis (engineered)
Organism: an organism or community that the file does not name
4 reactions and 7 genes.

- 2-phospho-D-glycerate <-> 3-phospho-D-glycerate in the system. 2,3-bisphosphoglycerate-independent phosphoglycerate mutase;2,3-bisphosphoglycerate-dependent phosphoglycerate mutase;cofactor-independent phosphoglycerate mutase (EC 5.4.2.12), encoded by WP_009244352.1 or WP_024854549.1 or WP_081741055.1.
- ATP + 3-phospho-D-glycerate <-> ADP + 3-phospho-D-glyceroyl-phosphate in the system. phosphoglycerate kinase;3-phosphoglycerate kinase (EC 2.7.2.3), encoded by WP_024854564.1.
- 2-phospho-D-glycerate <-> phosphoenolpyruvate + H2O in the system. enolase;phosphoglycerate enolase;phosphopyruvate hydratase (EC 4.2.1.11), encoded by WP_024853193.1 or WP_024854688.1.
- ADP + phosphoenolpyruvate + H+ -> ATP + pyruvate in the system. pyruvate kinase (EC 2.7.1.40), encoded by WP_024852453.1.